One subsystem of Mus musculus (SchroederLabWSU/ecMMU1868-TPS), a genome-scale metabolic model of Mus musculus: 2643 reactions and 291 genes (part 3 of 15).

- ATP [cytoplasm] + Glycocholic acid 3-sulfate [cytoplasm] + H2O [cytoplasm] -> ADP [cytoplasm] + Glycocholic acid 3-sulfate [extracellular] + H+ [cytoplasm] + Orthophosphate [cytoplasm]. Glycocholic acid 3-sulfate ABC bile acid transporter, encoded by Abcc3 or Abcc4 or Abcc2 or Abcg2.
- Glycochenodeoxycholic acid 3-sulfate [extracellular] + Bicarbonate [cytoplasm] <-> Glycochenodeoxycholic acid 3-sulfate [cytoplasm] + Bicarbonate [extracellular]. Glycochenodeoxycholic acid 3-sulfate via bicarbonate countertransport, encoded by Slco1b2 or Slco2b1.
- ATP [cytoplasm] + Glycochenodeoxycholic acid 3-sulfate [cytoplasm] + H2O [cytoplasm] -> ADP [cytoplasm] + Glycochenodeoxycholic acid 3-sulfate [extracellular] + H+ [cytoplasm] + Orthophosphate [cytoplasm]. Glycochenodeoxycholic acid 3-sulfate ABC bile acid transporter, encoded by Abcc3 or Abcc4 or Abcc2 or Abcg2.
- Glycodeoxycholic acid 3-sulfate [extracellular] + Bicarbonate [cytoplasm] <-> Glycodeoxycholic acid 3-sulfate [cytoplasm] + Bicarbonate [extracellular]. Glycodeoxycholic acid 3-sulfate via bicarbonate countertransport, encoded by Slco1b2 or Slco2b1.
- ATP [cytoplasm] + Glycodeoxycholic acid 3-sulfate [cytoplasm] + H2O [cytoplasm] -> ADP [cytoplasm] + Glycodeoxycholic acid 3-sulfate [extracellular] + H+ [cytoplasm] + Orthophosphate [cytoplasm]. Glycodeoxycholic acid 3-sulfate ABC bile acid transporter, encoded by Abcc3 or Abcc4 or Abcc2 or Abcg2.
- Glycoursodeoxycholic acid 3-sulfate [extracellular] + Bicarbonate [cytoplasm] <-> Glycoursodeoxycholic acid 3-sulfate [cytoplasm] + Bicarbonate [extracellular]. Glycoursodeoxycholic acid 3-sulfate via bicarbonate countertransport, encoded by Slco1b2 or Slco2b1.
- ATP [cytoplasm] + Glycoursodeoxycholic acid 3-sulfate [cytoplasm] + H2O [cytoplasm] -> ADP [cytoplasm] + Glycoursodeoxycholic acid 3-sulfate [extracellular] + H+ [cytoplasm] + Orthophosphate [cytoplasm]. Glycoursodeoxycholic acid 3-sulfate ABC bile acid transporter, encoded by Abcc3 or Abcc4 or Abcc2 or Abcg2.
- Bicarbonate [cytoplasm] + Hyocholic acid; gamma-Muricholate [extracellular] <-> Bicarbonate [extracellular] + Hyocholic acid; gamma-Muricholate [cytoplasm]. Hyocholic acid transport via bicarbonate countertransport, encoded by Slco1b2 or Slco2b1 or Slc51b or Slc51a.
- Bicarbonate [cytoplasm] + Isochenodeoxycholic acid; 3beta,7alpha-Dihydroxy-5beta-cholanic acid [extracellular] <-> Bicarbonate [extracellular] + Isochenodeoxycholic acid; 3beta,7alpha-Dihydroxy-5beta-cholanic acid [cytoplasm]. Isochenodeoxycholic acid transport via bicarbonate countertransport, encoded by Slco1b2 or Slco2b1 or Slc51b or Slc51a.
- Bicarbonate [cytoplasm] + Isochenodeoxycholic acid; 3beta,7alpha,12alpha-Trihydroxy-5beta-cholanic acid [extracellular] <-> Bicarbonate [extracellular] + Isochenodeoxycholic acid; 3beta,7alpha,12alpha-Trihydroxy-5beta-cholanic acid [cytoplasm]. Isocholic acid transport via bicarbonate countertransport, encoded by Slco1b2 or Slco2b1 or Slc51b or Slc51a.
- Bicarbonate [cytoplasm] + Lithocholic acid 3-sulfate [extracellular] <-> Bicarbonate [extracellular] + Lithocholic acid 3-sulfate [cytoplasm]. Lithocholic acid 3-sulfate transport via bicarbonate countertransport, encoded by Slco1b2 or Slco2b1.
- Bicarbonate [cytoplasm] + Taurocholic acid 3-sulfate [extracellular] <-> Bicarbonate [extracellular] + Taurocholic acid 3-sulfate [cytoplasm]. Taurocholic acid 3-sulfate transport via bicarbonate countertransport, encoded by Slco1b2 or Slco2b1.
- Bicarbonate [cytoplasm] + Taurochenodeoxycholic acid 3-sulfate [extracellular] <-> Bicarbonate [extracellular] + Taurochenodeoxycholic acid 3-sulfate [cytoplasm]. Taurochenodeoxycholic acid 3-sulfate transport via bicarbonate countertransport, encoded by Slco1b2 or Slco2b1.
- Bicarbonate [cytoplasm] + Taurodeoxycholic acid 3-sulfate [extracellular] <-> Bicarbonate [extracellular] + Taurodeoxycholic acid 3-sulfate [cytoplasm]. Taurodeoxycholic acid 3-sulfate transport via bicarbonate countertransport, encoded by Slco1b2 or Slco2b1.
- Bicarbonate [cytoplasm] + Taurohyocholic acid; N-(3alpha,6alpha,7alpha-Trihydroxy-5beta-cholan-24-oyl)taurine [extracellular] <-> Bicarbonate [extracellular] + Taurohyocholic acid; N-(3alpha,6alpha,7alpha-Trihydroxy-5beta-cholan-24-oyl)taurine [cytoplasm]. Taurohyocholic acid transport via bicarbonate countertransport, encoded by Slco1b2 or Slco2b1 or Slc51b or Slc51a.
- Bicarbonate [cytoplasm] + Tauroursodeoxycholic acid 3-sulfate [extracellular] <-> Bicarbonate [extracellular] + Tauroursodeoxycholic acid 3-sulfate [cytoplasm]. Tauroursodeoxycholic acid 3-sulfate transport via bicarbonate countertransport, encoded by Slco1b2 or Slco2b1.
- Bicarbonate [cytoplasm] + Ursocholic acid; 3alpha,7beta,12alpha-Trihydroxy-5beta-cholan-24-oic acid; 3alpha,7beta,12alpha-Trihydroxy-5beta-cholanic acid; 7beta-Hydroxyisocholic acid; 7-Epicholic acid [extracellular] <-> Bicarbonate [extracellular] + Ursocholic acid; 3alpha,7beta,12alpha-Trihydroxy-5beta-cholan-24-oic acid; 3alpha,7beta,12alpha-Trihydroxy-5beta-cholanic acid; 7beta-Hydroxyisocholic acid; 7-Epicholic acid [cytoplasm]. Ursocholic acid transport via bicarbonate countertransport, encoded by Slco1b2 or Slco2b1 or Slc51b or Slc51a.
- Bicarbonate [cytoplasm] + Ursodeoxycholic acid 3-sulfate [extracellular] <-> Bicarbonate [extracellular] + Ursodeoxycholic acid 3-sulfate [cytoplasm]. Ursodeoxycholic acid 3-sulfate transport via bicarbonate countertransport, encoded by Slco1b2 or Slco2b1.
- ATP [cytoplasm] + H2O [cytoplasm] + Ursodeoxycholic acid 3-sulfate [cytoplasm] -> ADP [cytoplasm] + H+ [cytoplasm] + Orthophosphate [cytoplasm] + Ursodeoxycholic acid 3-sulfate [extracellular]. Ursodeoxycholic acid 3-sulfate ABC bile acid transporter, encoded by Abcc3 or Abcc4 or Abcc2 or Abcg2.
- ATP [cytoplasm] + H2O [cytoplasm] + Ursocholic acid; 3alpha,7beta,12alpha-Trihydroxy-5beta-cholan-24-oic acid; 3alpha,7beta,12alpha-Trihydroxy-5beta-cholanic acid; 7beta-Hydroxyisocholic acid; 7-Epicholic acid [cytoplasm] -> ADP [cytoplasm] + H+ [cytoplasm] + Orthophosphate [cytoplasm] + Ursocholic acid; 3alpha,7beta,12alpha-Trihydroxy-5beta-cholan-24-oic acid; 3alpha,7beta,12alpha-Trihydroxy-5beta-cholanic acid; 7beta-Hydroxyisocholic acid; 7-Epicholic acid [extracellular]. Ursocholic acid ABC bile acid transporter, encoded by Abcc3 or Abcb11 or Abcc2 or Abcc4.
- 2 Sodium [extracellular] + Ursocholic acid; 3alpha,7beta,12alpha-Trihydroxy-5beta-cholan-24-oic acid; 3alpha,7beta,12alpha-Trihydroxy-5beta-cholanic acid; 7beta-Hydroxyisocholic acid; 7-Epicholic acid [extracellular] -> 2 Sodium [cytoplasm] + Ursocholic acid; 3alpha,7beta,12alpha-Trihydroxy-5beta-cholan-24-oic acid; 3alpha,7beta,12alpha-Trihydroxy-5beta-cholanic acid; 7beta-Hydroxyisocholic acid; 7-Epicholic acid [cytoplasm]. Ursocholic acid transport via sodium cotransport, encoded by Slc10a1 or Slc10a2.
- ATP [cytoplasm] + H2O [cytoplasm] + Tauroursodeoxycholic acid 3-sulfate [cytoplasm] -> ADP [cytoplasm] + H+ [cytoplasm] + Orthophosphate [cytoplasm] + Tauroursodeoxycholic acid 3-sulfate [extracellular]. Tauroursodeoxycholic acid 3-sulfate ABC bile acid transporter, encoded by Abcc3 or Abcc4 or Abcc2 or Abcg2.
- ATP [cytoplasm] + H2O [cytoplasm] + Taurohyocholic acid; N-(3alpha,6alpha,7alpha-Trihydroxy-5beta-cholan-24-oyl)taurine [cytoplasm] -> ADP [cytoplasm] + H+ [cytoplasm] + Orthophosphate [cytoplasm] + Taurohyocholic acid; N-(3alpha,6alpha,7alpha-Trihydroxy-5beta-cholan-24-oyl)taurine [extracellular]. Taurohyocholic acid ABC bile acid transporter, encoded by Abcc3 or Abcb11 or Abcc2.
- 2 Sodium [extracellular] + Taurohyocholic acid; N-(3alpha,6alpha,7alpha-Trihydroxy-5beta-cholan-24-oyl)taurine [extracellular] -> 2 Sodium [cytoplasm] + Taurohyocholic acid; N-(3alpha,6alpha,7alpha-Trihydroxy-5beta-cholan-24-oyl)taurine [cytoplasm]. Taurohyocholic acid transport via sodium cotransport, encoded by Slc10a1 or Slc10a2.
- ATP [cytoplasm] + H2O [cytoplasm] + Taurodeoxycholic acid 3-sulfate [cytoplasm] -> ADP [cytoplasm] + H+ [cytoplasm] + Orthophosphate [cytoplasm] + Taurodeoxycholic acid 3-sulfate [extracellular]. Taurodeoxycholic acid 3-sulfate ABC bile acid transporter, encoded by Abcc3 or Abcc4 or Abcc2 or Abcg2.
- ATP [cytoplasm] + H2O [cytoplasm] + Taurochenodeoxycholic acid 3-sulfate [cytoplasm] -> ADP [cytoplasm] + H+ [cytoplasm] + Orthophosphate [cytoplasm] + Taurochenodeoxycholic acid 3-sulfate [extracellular]. Taurochenodeoxycholic acid 3-sulfate ABC bile acid transporter, encoded by Abcc3 or Abcc4 or Abcc2 or Abcg2.
- ATP [cytoplasm] + H2O [cytoplasm] + Taurocholic acid 3-sulfate [cytoplasm] -> ADP [cytoplasm] + H+ [cytoplasm] + Orthophosphate [cytoplasm] + Taurocholic acid 3-sulfate [extracellular]. Taurocholic acid 3-sulfate ABC bile acid transporter, encoded by Abcc3 or Abcc4 or Abcc2 or Abcg2.
- ATP [cytoplasm] + H2O [cytoplasm] + Lithocholic acid 3-sulfate [cytoplasm] -> ADP [cytoplasm] + H+ [cytoplasm] + Lithocholic acid 3-sulfate [extracellular] + Orthophosphate [cytoplasm]. Lithocholic acid 3-sulfate ABC bile acid transporter, encoded by Abcc3 or Abcc4 or Abcc2 or Abcg2.
- ATP [cytoplasm] + H2O [cytoplasm] + Isochenodeoxycholic acid; 3beta,7alpha,12alpha-Trihydroxy-5beta-cholanic acid [cytoplasm] -> ADP [cytoplasm] + H+ [cytoplasm] + Isochenodeoxycholic acid; 3beta,7alpha,12alpha-Trihydroxy-5beta-cholanic acid [extracellular] + Orthophosphate [cytoplasm]. Isocholic acid ABC bile acid transporter, encoded by Abcc3 or Abcb11 or Abcc2 or Abcc4.
- Isochenodeoxycholic acid; 3beta,7alpha,12alpha-Trihydroxy-5beta-cholanic acid [extracellular] + 2 Sodium [extracellular] -> Isochenodeoxycholic acid; 3beta,7alpha,12alpha-Trihydroxy-5beta-cholanic acid [cytoplasm] + 2 Sodium [cytoplasm]. Isocholic acid transport via sodium cotransport, encoded by Slc10a1 or Slc10a2.
- ATP [cytoplasm] + H2O [cytoplasm] + Isochenodeoxycholic acid; 3beta,7alpha-Dihydroxy-5beta-cholanic acid [cytoplasm] -> ADP [cytoplasm] + H+ [cytoplasm] + Isochenodeoxycholic acid; 3beta,7alpha-Dihydroxy-5beta-cholanic acid [extracellular] + Orthophosphate [cytoplasm]. Isochenodeoxycholic acid ABC bile acid transporter, encoded by Abcc3 or Abcb11 or Abcc2 or Abcc4.
- Isochenodeoxycholic acid; 3beta,7alpha-Dihydroxy-5beta-cholanic acid [extracellular] + 2 Sodium [extracellular] -> Isochenodeoxycholic acid; 3beta,7alpha-Dihydroxy-5beta-cholanic acid [cytoplasm] + 2 Sodium [cytoplasm]. Isochenodeoxycholic acid transport via sodium cotransport, encoded by Slc10a1 or Slc10a2.
- ATP [cytoplasm] + H2O [cytoplasm] + Hyocholic acid; gamma-Muricholate [cytoplasm] -> ADP [cytoplasm] + H+ [cytoplasm] + Hyocholic acid; gamma-Muricholate [extracellular] + Orthophosphate [cytoplasm]. Hyocholic acid ABC bile acid transporter, encoded by Abcc3 or Abcb11 or Abcc2.
- Hyocholic acid; gamma-Muricholate [extracellular] + 2 Sodium [extracellular] -> Hyocholic acid; gamma-Muricholate [cytoplasm] + 2 Sodium [cytoplasm]. Hyocholic acid transport via sodium cotransport, encoded by Slc10a1 or Slc10a2.
- Hyocholic acid; gamma-Muricholate [cytoplasm] <-> Hyocholic acid; gamma-Muricholate [endoplasmic_reticulum]. Bile salt transport (hyocholic acid), no gene assigned.
- Taurolithocholate [extracellular] + Glutathionyl-Leuc4 [cytoplasm] + Bicarbonate [cytoplasm] -> Taurolithocholate [cytoplasm] + Glutathionyl-Leuc4 [extracellular] + Bicarbonate [extracellular]. Resistance-Nodulation-Cell Division (RND) TCDB:2.A.60.1.14, encoded by Slco1a5.
- Taurolithocholate [extracellular] + 1-(S-Glutathionyl)-2,4-Dinitrobenzene [cytoplasm] + Bicarbonate [cytoplasm] -> Taurolithocholate [cytoplasm] + 1-(S-Glutathionyl)-2,4-Dinitrobenzene [extracellular] + Bicarbonate [extracellular]. Resistance-Nodulation-Cell Division (RND) TCDB:2.A.60.1.14, encoded by Slco1a5.
- Taurolithocholate [extracellular] + S-Glutathionyl-Ethacrynic-Acid [cytoplasm] + Bicarbonate [cytoplasm] -> Taurolithocholate [cytoplasm] + S-Glutathionyl-Ethacrynic-Acid [extracellular] + Bicarbonate [extracellular]. Resistance-Nodulation-Cell Division (RND) TCDB:2.A.60.1.14, encoded by Slco1a5.
- Glycolithocholate [extracellular] + Glutathionyl-Leuc4 [cytoplasm] + Bicarbonate [cytoplasm] -> Glycolithocholate [cytoplasm] + Glutathionyl-Leuc4 [extracellular] + Bicarbonate [extracellular]. Resistance-Nodulation-Cell Division (RND) TCDB:2.A.60.1.14, encoded by Slco1a5.
- Glycolithocholate [extracellular] + 1-(S-Glutathionyl)-2,4-Dinitrobenzene [cytoplasm] + Bicarbonate [cytoplasm] -> Glycolithocholate [cytoplasm] + 1-(S-Glutathionyl)-2,4-Dinitrobenzene [extracellular] + Bicarbonate [extracellular]. Resistance-Nodulation-Cell Division (RND) TCDB:2.A.60.1.14, encoded by Slco1a5.
- Glycolithocholate [extracellular] + S-Glutathionyl-Ethacrynic-Acid [cytoplasm] + Bicarbonate [cytoplasm] -> Glycolithocholate [cytoplasm] + S-Glutathionyl-Ethacrynic-Acid [extracellular] + Bicarbonate [extracellular]. Resistance-Nodulation-Cell Division (RND) TCDB:2.A.60.1.14, encoded by Slco1a5.
- Ursodeoxycholate [extracellular] + 1-(S-Glutathionyl)-2,4-Dinitrobenzene [cytoplasm] + Bicarbonate [cytoplasm] -> Ursodeoxycholate [cytoplasm] + 1-(S-Glutathionyl)-2,4-Dinitrobenzene [extracellular] + Bicarbonate [extracellular]. Resistance-Nodulation-Cell Division (RND) TCDB:2.A.60.1.14, encoded by Slco1a5.
- Ursodeoxycholate [extracellular] + S-Glutathionyl-Ethacrynic-Acid [cytoplasm] + Bicarbonate [cytoplasm] -> Ursodeoxycholate [cytoplasm] + S-Glutathionyl-Ethacrynic-Acid [extracellular] + Bicarbonate [extracellular]. Resistance-Nodulation-Cell Division (RND) TCDB:2.A.60.1.14, encoded by Slco1a5.
- Tauroursodeoxycholate [extracellular] + Glutathionyl-Leuc4 [cytoplasm] + Bicarbonate [cytoplasm] -> Tauroursodeoxycholate [cytoplasm] + Glutathionyl-Leuc4 [extracellular] + Bicarbonate [extracellular]. Resistance-Nodulation-Cell Division (RND) TCDB:2.A.60.1.14, encoded by Slco1a5.
- Tauroursodeoxycholate [extracellular] + 1-(S-Glutathionyl)-2,4-Dinitrobenzene [cytoplasm] + Bicarbonate [cytoplasm] -> Tauroursodeoxycholate [cytoplasm] + 1-(S-Glutathionyl)-2,4-Dinitrobenzene [extracellular] + Bicarbonate [extracellular]. Resistance-Nodulation-Cell Division (RND) TCDB:2.A.60.1.14, encoded by Slco1a5.
- Tauroursodeoxycholate [extracellular] + S-Glutathionyl-Ethacrynic-Acid [cytoplasm] + Bicarbonate [cytoplasm] -> Tauroursodeoxycholate [cytoplasm] + S-Glutathionyl-Ethacrynic-Acid [extracellular] + Bicarbonate [extracellular]. Resistance-Nodulation-Cell Division (RND) TCDB:2.A.60.1.14, encoded by Slco1a5.
- Glycoursodeoxycholate [extracellular] + Glutathionyl-Leuc4 [cytoplasm] + Bicarbonate [cytoplasm] -> Glycoursodeoxycholate [cytoplasm] + Glutathionyl-Leuc4 [extracellular] + Bicarbonate [extracellular]. Resistance-Nodulation-Cell Division (RND) TCDB:2.A.60.1.14, encoded by Slco1a5.
- Glycoursodeoxycholate [extracellular] + 1-(S-Glutathionyl)-2,4-Dinitrobenzene [cytoplasm] + Bicarbonate [cytoplasm] -> Glycoursodeoxycholate [cytoplasm] + 1-(S-Glutathionyl)-2,4-Dinitrobenzene [extracellular] + Bicarbonate [extracellular]. Resistance-Nodulation-Cell Division (RND) TCDB:2.A.60.1.14, encoded by Slco1a5.
- Glycoursodeoxycholate [extracellular] + S-Glutathionyl-Ethacrynic-Acid [cytoplasm] + Bicarbonate [cytoplasm] -> Glycoursodeoxycholate [cytoplasm] + S-Glutathionyl-Ethacrynic-Acid [extracellular] + Bicarbonate [extracellular]. Resistance-Nodulation-Cell Division (RND) TCDB:2.A.60.1.14, encoded by Slco1a5.
- Sulfoglycolithocholate [extracellular] + Glutathionyl-Leuc4 [cytoplasm] + Bicarbonate [cytoplasm] -> Sulfoglycolithocholate [cytoplasm] + Glutathionyl-Leuc4 [extracellular] + Bicarbonate [extracellular]. Resistance-Nodulation-Cell Division (RND) TCDB:2.A.60.1.14, encoded by Slco1a5.
- Sulfoglycolithocholate [extracellular] + 1-(S-Glutathionyl)-2,4-Dinitrobenzene [cytoplasm] + Bicarbonate [cytoplasm] -> Sulfoglycolithocholate [cytoplasm] + 1-(S-Glutathionyl)-2,4-Dinitrobenzene [extracellular] + Bicarbonate [extracellular]. Resistance-Nodulation-Cell Division (RND) TCDB:2.A.60.1.14, encoded by Slco1a5.
- Sulfoglycolithocholate [extracellular] + S-Glutathionyl-Ethacrynic-Acid [cytoplasm] + Bicarbonate [cytoplasm] -> Sulfoglycolithocholate [cytoplasm] + S-Glutathionyl-Ethacrynic-Acid [extracellular] + Bicarbonate [extracellular]. Resistance-Nodulation-Cell Division (RND) TCDB:2.A.60.1.14, encoded by Slco1a5.
- Sulfotaurolithocholate [extracellular] + Glutathionyl-Leuc4 [cytoplasm] + Bicarbonate [cytoplasm] -> Sulfotaurolithocholate [cytoplasm] + Glutathionyl-Leuc4 [extracellular] + Bicarbonate [extracellular]. Resistance-Nodulation-Cell Division (RND) TCDB:2.A.60.1.14, encoded by Slco1a5.
- Sulfotaurolithocholate [extracellular] + 1-(S-Glutathionyl)-2,4-Dinitrobenzene [cytoplasm] + Bicarbonate [cytoplasm] -> Sulfotaurolithocholate [cytoplasm] + 1-(S-Glutathionyl)-2,4-Dinitrobenzene [extracellular] + Bicarbonate [extracellular]. Resistance-Nodulation-Cell Division (RND) TCDB:2.A.60.1.14, encoded by Slco1a5.
- Sulfotaurolithocholate [extracellular] + S-Glutathionyl-Ethacrynic-Acid [cytoplasm] + Bicarbonate [cytoplasm] -> Sulfotaurolithocholate [cytoplasm] + S-Glutathionyl-Ethacrynic-Acid [extracellular] + Bicarbonate [extracellular]. Resistance-Nodulation-Cell Division (RND) TCDB:2.A.60.1.14, encoded by Slco1a5.
- Glutathionyl-Leuc4 [cytoplasm] + Sulfochenodeoxycholate [extracellular] + Bicarbonate [cytoplasm] -> Glutathionyl-Leuc4 [extracellular] + Sulfochenodeoxycholate [cytoplasm] + Bicarbonate [extracellular]. Resistance-Nodulation-Cell Division (RND) TCDB:2.A.60.1.14, encoded by Slco1a5.
- 1-(S-Glutathionyl)-2,4-Dinitrobenzene [cytoplasm] + Sulfochenodeoxycholate [extracellular] + Bicarbonate [cytoplasm] -> 1-(S-Glutathionyl)-2,4-Dinitrobenzene [extracellular] + Sulfochenodeoxycholate [cytoplasm] + Bicarbonate [extracellular]. Resistance-Nodulation-Cell Division (RND) TCDB:2.A.60.1.14, encoded by Slco1a5.
- S-Glutathionyl-Ethacrynic-Acid [cytoplasm] + Sulfochenodeoxycholate [extracellular] + Bicarbonate [cytoplasm] -> S-Glutathionyl-Ethacrynic-Acid [extracellular] + Sulfochenodeoxycholate [cytoplasm] + Bicarbonate [extracellular]. Resistance-Nodulation-Cell Division (RND) TCDB:2.A.60.1.14, encoded by Slco1a5.
- Glutathionyl-Leuc4 [cytoplasm] + Bilirubin [extracellular] + Bicarbonate [cytoplasm] -> Glutathionyl-Leuc4 [extracellular] + Bilirubin [cytoplasm] + Bicarbonate [extracellular]. Resistance-Nodulation-Cell Division (RND) TCDB:2.A.60.1.14, encoded by Slco1a5.
- 1-(S-Glutathionyl)-2,4-Dinitrobenzene [cytoplasm] + Bilirubin [extracellular] + Bicarbonate [cytoplasm] -> 1-(S-Glutathionyl)-2,4-Dinitrobenzene [extracellular] + Bilirubin [cytoplasm] + Bicarbonate [extracellular]. Resistance-Nodulation-Cell Division (RND) TCDB:2.A.60.1.14, encoded by Slco1a5.
- S-Glutathionyl-Ethacrynic-Acid [cytoplasm] + Bilirubin [extracellular] + Bicarbonate [cytoplasm] -> S-Glutathionyl-Ethacrynic-Acid [extracellular] + Bilirubin [cytoplasm] + Bicarbonate [extracellular]. Resistance-Nodulation-Cell Division (RND) TCDB:2.A.60.1.14, encoded by Slco1a5.
- Glutathionyl-Leuc4 [cytoplasm] + Bicarbonate [cytoplasm] + L-Thyroxine [extracellular] -> Glutathionyl-Leuc4 [extracellular] + Bicarbonate [extracellular] + L-Thyroxine [cytoplasm]. Resistance-Nodulation-Cell Division (RND) TCDB:2.A.60.1.14, encoded by Slco1a5.
- L-Thyroxine [extracellular] <-> L-Thyroxine [cytoplasm]. T4 transport via facilitated diffusion, encoded by Slc16a2.
- 1-(S-Glutathionyl)-2,4-Dinitrobenzene [cytoplasm] + Bicarbonate [cytoplasm] + L-Thyroxine [extracellular] -> 1-(S-Glutathionyl)-2,4-Dinitrobenzene [extracellular] + Bicarbonate [extracellular] + L-Thyroxine [cytoplasm]. Resistance-Nodulation-Cell Division (RND) TCDB:2.A.60.1.14, encoded by Slco1a5.
- S-Glutathionyl-Ethacrynic-Acid [cytoplasm] + Bicarbonate [cytoplasm] + L-Thyroxine [extracellular] -> S-Glutathionyl-Ethacrynic-Acid [extracellular] + Bicarbonate [extracellular] + L-Thyroxine [cytoplasm]. Resistance-Nodulation-Cell Division (RND) TCDB:2.A.60.1.14, encoded by Slco1a5.
- Glutathionyl-Leuc4 [cytoplasm] + Bicarbonate [cytoplasm] + 3,3,5-Triiodo-L-Thyronine [extracellular] -> Glutathionyl-Leuc4 [extracellular] + Bicarbonate [extracellular] + 3,3,5-Triiodo-L-Thyronine [cytoplasm]. Resistance-Nodulation-Cell Division (RND) TCDB:2.A.60.1.14, encoded by Slco1a5.
- 3,3,5-Triiodo-L-Thyronine [extracellular] <-> 3,3,5-Triiodo-L-Thyronine [cytoplasm]. T3 transport via facilitated diffusion, encoded by Slc16a2.
- 1-(S-Glutathionyl)-2,4-Dinitrobenzene [cytoplasm] + Bicarbonate [cytoplasm] + 3,3,5-Triiodo-L-Thyronine [extracellular] -> 1-(S-Glutathionyl)-2,4-Dinitrobenzene [extracellular] + Bicarbonate [extracellular] + 3,3,5-Triiodo-L-Thyronine [cytoplasm]. Resistance-Nodulation-Cell Division (RND) TCDB:2.A.60.1.14, encoded by Slco1a5.
- S-Glutathionyl-Ethacrynic-Acid [cytoplasm] + Bicarbonate [cytoplasm] + 3,3,5-Triiodo-L-Thyronine [extracellular] -> S-Glutathionyl-Ethacrynic-Acid [extracellular] + Bicarbonate [extracellular] + 3,3,5-Triiodo-L-Thyronine [cytoplasm]. Resistance-Nodulation-Cell Division (RND) TCDB:2.A.60.1.14, encoded by Slco1a5.
- 3,3',5'-Triiodothyronine [extracellular] + Glutathionyl-Leuc4 [cytoplasm] + Bicarbonate [cytoplasm] -> 3,3',5'-Triiodothyronine [cytoplasm] + Glutathionyl-Leuc4 [extracellular] + Bicarbonate [extracellular]. Resistance-Nodulation-Cell Division (RND) TCDB:2.A.60.1.14, encoded by Slco1a5.
- 3,3',5'-Triiodothyronine [extracellular] + 1-(S-Glutathionyl)-2,4-Dinitrobenzene [cytoplasm] + Bicarbonate [cytoplasm] -> 3,3',5'-Triiodothyronine [cytoplasm] + 1-(S-Glutathionyl)-2,4-Dinitrobenzene [extracellular] + Bicarbonate [extracellular]. Resistance-Nodulation-Cell Division (RND) TCDB:2.A.60.1.14, encoded by Slco1a5.
- 3,3',5'-Triiodothyronine [extracellular] + S-Glutathionyl-Ethacrynic-Acid [cytoplasm] + Bicarbonate [cytoplasm] -> 3,3',5'-Triiodothyronine [cytoplasm] + S-Glutathionyl-Ethacrynic-Acid [extracellular] + Bicarbonate [extracellular]. Resistance-Nodulation-Cell Division (RND) TCDB:2.A.60.1.14, encoded by Slco1a5.
- Glutathionyl-Leuc4 [cytoplasm] + Bicarbonate [cytoplasm] + Prostaglandin E2 [extracellular] -> Glutathionyl-Leuc4 [extracellular] + Bicarbonate [extracellular] + Prostaglandin E2 [cytoplasm]. Resistance-Nodulation-Cell Division (RND) TCDB:2.A.60.1.14, encoded by Slco1a5.
- Prostaglandin E2 [extracellular] <-> Prostaglandin E2 [cytoplasm]. Prostaglandin uniport, encoded by Slc22a2 or Slc22a1.
- ATP [cytoplasm] + H2O [cytoplasm] + Prostaglandin E2 [cytoplasm] -> ADP [cytoplasm] + H+ [cytoplasm] + Orthophosphate [cytoplasm] + Prostaglandin E2 [extracellular]. Prostaglandine E2 transport (ATP-dependent), encoded by Abcc4.
- 1-(S-Glutathionyl)-2,4-Dinitrobenzene [cytoplasm] + Bicarbonate [cytoplasm] + Prostaglandin E2 [extracellular] -> 1-(S-Glutathionyl)-2,4-Dinitrobenzene [extracellular] + Bicarbonate [extracellular] + Prostaglandin E2 [cytoplasm]. Resistance-Nodulation-Cell Division (RND) TCDB:2.A.60.1.14, encoded by Slco1a5.
- S-Glutathionyl-Ethacrynic-Acid [cytoplasm] + Bicarbonate [cytoplasm] + Prostaglandin E2 [extracellular] -> S-Glutathionyl-Ethacrynic-Acid [extracellular] + Bicarbonate [extracellular] + Prostaglandin E2 [cytoplasm]. Resistance-Nodulation-Cell Division (RND) TCDB:2.A.60.1.14, encoded by Slco1a5.
- S-Glutathionyl-Ethacrynic-Acid [cytoplasm] + Arachidonate [extracellular] + Bicarbonate [cytoplasm] -> S-Glutathionyl-Ethacrynic-Acid [extracellular] + Arachidonate [cytoplasm] + Bicarbonate [extracellular]. Resistance-Nodulation-Cell Division (RND) TCDB:2.A.60.1.5, encoded by Slco2b1.
- Glutathionyl-Leuc4 [cytoplasm] + Bicarbonate [cytoplasm] + Leukotriene C4 [extracellular] -> Glutathionyl-Leuc4 [extracellular] + Bicarbonate [extracellular] + Leukotriene C4 [cytoplasm]. Resistance-Nodulation-Cell Division (RND) TCDB:2.A.60.1.5, encoded by Slco2b1.
- Leukotriene C4 [extracellular] <-> Leukotriene C4 [cytoplasm]. Organic anion transporter 5 Utilized transport, encoded by Slc22a27 or Slc22a19 or Slc22a26 or Slc22a29 or Slc22a30 or Slc22a28.
- 1-(S-Glutathionyl)-2,4-Dinitrobenzene [cytoplasm] + Bicarbonate [cytoplasm] + Leukotriene C4 [extracellular] -> 1-(S-Glutathionyl)-2,4-Dinitrobenzene [extracellular] + Bicarbonate [extracellular] + Leukotriene C4 [cytoplasm]. Resistance-Nodulation-Cell Division (RND) TCDB:2.A.60.1.5, encoded by Slco2b1.
- S-Glutathionyl-Ethacrynic-Acid [cytoplasm] + Bicarbonate [cytoplasm] + Leukotriene C4 [extracellular] -> S-Glutathionyl-Ethacrynic-Acid [extracellular] + Bicarbonate [extracellular] + Leukotriene C4 [cytoplasm]. Resistance-Nodulation-Cell Division (RND) TCDB:2.A.60.1.5, encoded by Slco2b1.
- 1-(S-Glutathionyl)-2,4-Dinitrobenzene [cytoplasm] + Estrone 3-Sulfate [extracellular] + Bicarbonate [cytoplasm] -> 1-(S-Glutathionyl)-2,4-Dinitrobenzene [extracellular] + Estrone 3-Sulfate [cytoplasm] + Bicarbonate [extracellular]. Resistance-Nodulation-Cell Division (RND) TCDB:2.A.60.1.5, encoded by Slco2b1.
- S-Glutathionyl-Ethacrynic-Acid [cytoplasm] + Estrone 3-Sulfate [extracellular] + Bicarbonate [cytoplasm] -> S-Glutathionyl-Ethacrynic-Acid [extracellular] + Estrone 3-Sulfate [cytoplasm] + Bicarbonate [extracellular]. Resistance-Nodulation-Cell Division (RND) TCDB:2.A.60.1.5, encoded by Slco2b1.
- 1-(S-Glutathionyl)-2,4-Dinitrobenzene [cytoplasm] + 3Beta-Hydroxyandrost-5-En-17-One 3-Sulfate [extracellular] + Bicarbonate [cytoplasm] -> 1-(S-Glutathionyl)-2,4-Dinitrobenzene [extracellular] + 3Beta-Hydroxyandrost-5-En-17-One 3-Sulfate [cytoplasm] + Bicarbonate [extracellular]. Resistance-Nodulation-Cell Division (RND) TCDB:2.A.60.1.5, encoded by Slco2b1.
- S-Glutathionyl-Ethacrynic-Acid [cytoplasm] + 3Beta-Hydroxyandrost-5-En-17-One 3-Sulfate [extracellular] + Bicarbonate [cytoplasm] -> S-Glutathionyl-Ethacrynic-Acid [extracellular] + 3Beta-Hydroxyandrost-5-En-17-One 3-Sulfate [cytoplasm] + Bicarbonate [extracellular]. Resistance-Nodulation-Cell Division (RND) TCDB:2.A.60.1.5, encoded by Slco2b1.
- Glutathionyl-Leuc4 [cytoplasm] + Bis(Beta-Glucosyluronate)Bilirubin [extracellular] + Bicarbonate [cytoplasm] -> Glutathionyl-Leuc4 [extracellular] + Bis(Beta-Glucosyluronate)Bilirubin [cytoplasm] + Bicarbonate [extracellular]. Resistance-Nodulation-Cell Division (RND) TCDB:2.A.60.1.5, encoded by Slco2b1.
- 1-(S-Glutathionyl)-2,4-Dinitrobenzene [cytoplasm] + Bis(Beta-Glucosyluronate)Bilirubin [extracellular] + Bicarbonate [cytoplasm] -> 1-(S-Glutathionyl)-2,4-Dinitrobenzene [extracellular] + Bis(Beta-Glucosyluronate)Bilirubin [cytoplasm] + Bicarbonate [extracellular]. Resistance-Nodulation-Cell Division (RND) TCDB:2.A.60.1.5, encoded by Slco2b1.
- S-Glutathionyl-Ethacrynic-Acid [cytoplasm] + Bis(Beta-Glucosyluronate)Bilirubin [extracellular] + Bicarbonate [cytoplasm] -> S-Glutathionyl-Ethacrynic-Acid [extracellular] + Bis(Beta-Glucosyluronate)Bilirubin [cytoplasm] + Bicarbonate [extracellular]. Resistance-Nodulation-Cell Division (RND) TCDB:2.A.60.1.5, encoded by Slco2b1.
- Taurochenodeoxycholate [extracellular] <-> Taurochenodeoxycholate [cytoplasm]. Bile acid intracellular transport, no gene assigned.
- ATP [cytoplasm] + H2O [cytoplasm] + Taurochenodeoxycholate [cytoplasm] -> ADP [cytoplasm] + H+ [cytoplasm] + Orthophosphate [cytoplasm] + Taurochenodeoxycholate [extracellular]. ATP-binding Cassette (ABC) TCDB:3.A.1.201.2, encoded by Abcb11.
- 2 Sodium [extracellular] + Taurochenodeoxycholate [extracellular] -> 2 Sodium [cytoplasm] + Taurochenodeoxycholate [cytoplasm]. Glycoside-Pentoside-Hexuronide (GPH):Cation Symporter TCDB:2.A.28.1.1, encoded by Slc10a1.
- 5-Hydroxyindoleacetate [extracellular] + Sulfate [cytoplasm] <-> 5-Hydroxyindoleacetate [cytoplasm] + Sulfate [extracellular]. Transport of 5-Hydroxyindoleacetate, encoded by Slc4a1.
- Quinolinic Acid [extracellular] + Sulfate [cytoplasm] <-> Quinolinic Acid [cytoplasm] + Sulfate [extracellular]. Transport of Quinolinic Acid, encoded by Slc22a6.
- Methylmalonate [cytoplasm] + Sulfate [extracellular] <-> Methylmalonate [extracellular] + Sulfate [cytoplasm]. Transport of Methylmalonate, Antiport with Sulphate, no gene assigned.
- Methylmalonate [cytoplasm] + Sulfite [extracellular] <-> Methylmalonate [extracellular] + Sulfite [cytoplasm]. Transport of Methylmalonate, Antiport with Sulphite, no gene assigned.
- Methylmalonate [cytoplasm] + Thiosulfate [extracellular] <-> Methylmalonate [extracellular] + Thiosulfate [cytoplasm]. Transport of Methylmalonate, Antiport with Thio-Sulphate, no gene assigned.
- Methylmalonate [cytoplasm] + Orthophosphate [extracellular] <-> Methylmalonate [extracellular] + Orthophosphate [cytoplasm]. Transport of Methylmalonate, Antiport with Phsophate, no gene assigned.
- 3 Sodium [extracellular] + Thiosulfate [extracellular] <-> 3 Sodium [cytoplasm] + Thiosulfate [cytoplasm]. Thiosulfate transport via sodium symport, encoded by Slc13a1.
- Sodium [cytoplasm] + Sulfite [cytoplasm] <-> Sodium [extracellular] + Sulfite [extracellular]. HMR 3951, no gene assigned.
- 2 H+ [cytoplasm] + Sulfate [cytoplasm] -> 2 H+ [extracellular] + Sulfate [extracellular]. Sulfate transport, extracellular, encoded by Slc26a1 or Slc26a2.
- 3 Sodium [extracellular] + Sulfate [extracellular] -> 3 Sodium [cytoplasm] + Sulfate [cytoplasm]. Sulfate transport via sodium symport, encoded by Slc13a1.
- Ursodeoxycholate [extracellular] + 2 Sodium [extracellular] -> Ursodeoxycholate [cytoplasm] + 2 Sodium [cytoplasm]. Ursodeoxycholic acid transport via sodium cotransport, encoded by Slc10a1 or Slc10a2.
- Prostaglandin I2 [extracellular] <-> Prostaglandin I2 [cytoplasm]. Organic anion transporter 5 Utilized transport, encoded by Slc22a27 or Slc22a19 or Slc22a26 or Slc22a29 or Slc22a30 or Slc22a28.
- Prostaglandin I2 <-> 15-Keto-Prostaglandin F2A in the cytoplasm. Formation of Prostaglandin I2, no gene assigned.
- 15-Keto-Prostaglandin F2A [cytoplasm] + (S)-Lactate [extracellular] <-> 15-Keto-Prostaglandin F2A [extracellular] + (S)-Lactate [cytoplasm]. Transport of 15-Keto-Prostaglandin F2A, Lactate Antiport, no gene assigned.
- (S)-Lactate [cytoplasm] + Pyruvate [extracellular] <-> (S)-Lactate [extracellular] + Pyruvate [cytoplasm]. Major Facilitator(MFS) TCDB:2.A.1.13.1, encoded by Slc16a1.
- 2-Oxoglutarate [extracellular] + (S)-Lactate [cytoplasm] <-> 2-Oxoglutarate [cytoplasm] + (S)-Lactate [extracellular]. Major Facilitator(MFS) TCDB:2.A.1.13.1, encoded by Slc16a1.
- 2-Oxoglutarate [extracellular] + Butyrate [cytoplasm] <-> 2-Oxoglutarate [cytoplasm] + Butyrate [extracellular]. Major Facilitator(MFS) TCDB:2.A.1.13.1, encoded by Slc16a1.
- 2-Oxoglutarate [extracellular] + All-Trans-Retinoate [cytoplasm] <-> 2-Oxoglutarate [cytoplasm] + All-Trans-Retinoate [extracellular]. Major Facilitator(MFS) TCDB:2.A.1.13.1, encoded by Slc16a1.
- 2-Oxoglutarate [cytoplasm] + Kynurenic Acid [extracellular] <-> 2-Oxoglutarate [extracellular] + Kynurenic Acid [cytoplasm]. Transport of Kynurenic Acid, encoded by Slc22a6 or Slc22a8.
- 2-Oxoadipate [cytoplasm] + 2-Oxoglutarate [extracellular] <-> 2-Oxoadipate [extracellular] + 2-Oxoglutarate [cytoplasm]. Transport of 2-Oxoadipate by Alpha-Ketoglutarate Antiport, no gene assigned.
- 2-Oxoglutarate [extracellular] + Homovanillate [cytoplasm] <-> 2-Oxoglutarate [cytoplasm] + Homovanillate [extracellular]. Transport of Homovanillate by Oat3, encoded by Slc22a8.
- 3-Hydroxy-Glutarate [cytoplasm] + 2-Oxoglutarate [extracellular] <-> 3-Hydroxy-Glutarate [extracellular] + 2-Oxoglutarate [cytoplasm]. Transport of 3-Hydroxy-Glutarate, Extracellular, Antiport, encoded by Slc22a8.
- 2-Hydroxy-Glutarate [cytoplasm] + 2-Oxoglutarate [extracellular] <-> 2-Hydroxy-Glutarate [extracellular] + 2-Oxoglutarate [cytoplasm]. Transport of 2-Hydroxy-Glutarate, Extracellular, Antiport, encoded by Slc22a8.
- 2-Oxoglutarate [extracellular] + Glutarate [cytoplasm] <-> 2-Oxoglutarate [cytoplasm] + Glutarate [extracellular]. Transport of Glutarate, Extracellular, Antiport, encoded by Slc22a8.
- 5-Hydroxytryptophol [extracellular] + 2-Oxoglutarate [cytoplasm] <-> 5-Hydroxytryptophol [cytoplasm] + 2-Oxoglutarate [extracellular]. Transport by Oat1/Oat3 into Extracellular Space, encoded by Slc22a6 or Slc22a8.
- 2-Oxoglutarate [cytoplasm] + 3Beta-Hydroxyandrost-5-En-17-One 3-Sulfate [extracellular] -> 2-Oxoglutarate [extracellular] + 3Beta-Hydroxyandrost-5-En-17-One 3-Sulfate [cytoplasm]. HMR 9623, encoded by Slc22a7.
- 2-Oxoglutarate [cytoplasm] + Estrone 3-Sulfate [extracellular] -> 2-Oxoglutarate [extracellular] + Estrone 3-Sulfate [cytoplasm]. HMR 9624, encoded by Slc22a7.
- Kynurenic Acid [extracellular] <-> Kynurenic Acid [cytoplasm]. Transport of Kynurenic Acid, no gene assigned.
- Formate [extracellular] + All-Trans-Retinoate [cytoplasm] <-> Formate [cytoplasm] + All-Trans-Retinoate [extracellular]. Major Facilitator(MFS) TCDB:2.A.1.13.1, encoded by Slc16a1.
- Formate [extracellular] + (S)-Lactate [cytoplasm] <-> Formate [cytoplasm] + (S)-Lactate [extracellular]. Major Facilitator(MFS) TCDB:2.A.1.13.1, encoded by Slc16a1.
- Butyrate [cytoplasm] + Formate [extracellular] <-> Butyrate [extracellular] + Formate [cytoplasm]. Major Facilitator(MFS) TCDB:2.A.1.13.1, encoded by Slc16a1.
- Butyrate [cytoplasm] + Pyruvate [extracellular] <-> Butyrate [extracellular] + Pyruvate [cytoplasm]. Major Facilitator(MFS) TCDB:2.A.1.13.1, encoded by Slc16a1.
- Butyrate [cytoplasm] + Propionate [extracellular] <-> Butyrate [extracellular] + Propionate [cytoplasm]. Major Facilitator(MFS) TCDB:2.A.1.13.1, encoded by Slc16a1.
- Butyrate [cytoplasm] + (S)-Lactate [extracellular] <-> Butyrate [extracellular] + (S)-Lactate [cytoplasm]. Major Facilitator(MFS) TCDB:2.A.1.13.1, encoded by Slc16a1.
- Butyrate [extracellular] + All-Trans-Retinoate [cytoplasm] <-> Butyrate [cytoplasm] + All-Trans-Retinoate [extracellular]. Major Facilitator(MFS) TCDB:2.A.1.13.1, encoded by Slc16a1.
- (R)-3-Hydroxybutyrate [cytoplasm] + Butyrate [extracellular] <-> (R)-3-Hydroxybutyrate [extracellular] + Butyrate [cytoplasm]. Major Facilitator(MFS) TCDB:2.A.1.13.1, encoded by Slc16a1.
- (R)-3-Hydroxybutyrate [cytoplasm] + Formate [extracellular] <-> (R)-3-Hydroxybutyrate [extracellular] + Formate [cytoplasm]. Major Facilitator(MFS) TCDB:2.A.1.13.1, encoded by Slc16a1.
- (R)-3-Hydroxybutyrate [cytoplasm] + Propionate [extracellular] <-> (R)-3-Hydroxybutyrate [extracellular] + Propionate [cytoplasm]. Major Facilitator(MFS) TCDB:2.A.1.13.1, encoded by Slc16a1.
- (R)-3-Hydroxybutyrate [cytoplasm] + (S)-Lactate [extracellular] <-> (R)-3-Hydroxybutyrate [extracellular] + (S)-Lactate [cytoplasm]. Major Facilitator(MFS) TCDB:2.A.1.13.1, encoded by Slc16a1.
- (R)-3-Hydroxybutyrate [cytoplasm] + All-Trans-Retinoate [extracellular] <-> (R)-3-Hydroxybutyrate [extracellular] + All-Trans-Retinoate [cytoplasm]. Major Facilitator(MFS) TCDB:2.A.1.13.1, encoded by Slc16a1.
- Propionate [extracellular] + All-Trans-Retinoate [cytoplasm] <-> Propionate [cytoplasm] + All-Trans-Retinoate [extracellular]. Major Facilitator(MFS) TCDB:2.A.1.13.1, encoded by Slc16a1.
- Propionate [cytoplasm] + Pyruvate [extracellular] <-> Propionate [extracellular] + Pyruvate [cytoplasm]. Major Facilitator(MFS) TCDB:2.A.1.13.1, encoded by Slc16a1.
- Propionate [extracellular] -> Propionate [cytoplasm]. Propionate transport, diffusion, no gene assigned.
- (S)-Lactate [cytoplasm] + Propionate [extracellular] <-> (S)-Lactate [extracellular] + Propionate [cytoplasm]. Major Facilitator(MFS) TCDB:2.A.1.13.1, encoded by Slc16a1.
- (S)-Lactate [extracellular] + All-Trans-Retinoate [cytoplasm] <-> (S)-Lactate [cytoplasm] + All-Trans-Retinoate [extracellular]. Major Facilitator(MFS) TCDB:2.A.1.13.1, encoded by Slc16a1.

Subsystem: Transport, extracellular